160422_test (tlawrence3/Tasmanian-Devil): Methionine Metabolism
Organism: Saccharomyces cerevisiae S288C
8 reactions and 8 genes.
The model file names no subsystems; reactions are grouped by the subsystem or pathway that their identifiers have in BiGG, VMH, KEGG or MetaCyc, so a group may be only a fragment of its pathway.

- S Adenosyl L homocysteine + H2O → Adenosine + L_Homocysteine in the cytosol. Adenosylhomocysteinase (EC 3.3.1.1), encoded by SAH1.
- 5_Methyltetrahydrofolate + L_Homocysteine → H + L_Methionine + 5 6 7 8 Tetrahydrofolate in the cytosol. Methionine synthase (EC 2.1.1.13), encoded by MET6.
- ATP + H2O + L_Methionine → S Adenosyl L methionine + Phosphate + Diphosphate in the cytosol. Methionine adenosyltransferase (EC 2.5.1.6), encoded by SAM2 or SAM1.
- Acetyl_CoA + L_Homoserine ⇌ O Acetyl L homoserine + Coenzyme_A in the cytosol. Homoserine O trans acetylase (EC 2.3.1.31), encoded by MET2.
- O Acetyl L homoserine + Hydrogen_sulfide → Acetate + H + L_Homocysteine in the cytosol. O acetylhomoserine  thiol  lyase (EC 2.5.1.49), encoded by MET17.
- O Acetyl L homoserine + L_Cysteine → Acetate + L_Cystathionine + H in the cytosol. Metb1 (rev) (EC 2.5.1.48), encoded by STR2.
- L_Cystathionine + H2O → 2_Oxobutanoate + L_Cysteine + Ammonium in the cytosol. Cystathionine g lyase (EC 4.4.1.1), encoded by CYS3.
- L_Cysteine + O Succinyl L homoserine → L_Cystathionine + H + Succinate in the cytosol. O-succinylhomoserine lyase (L-cysteine) (EC 2.5.1.48), no gene assigned.

Genes: SAH1, MET17, CYS3, MET2, SAM2, SAM1, STR2, MET6